# Microbial metabolism in diverse environments - Wenzhouxiangella sp. AB-CW3 (part 2 of 2)
KEGG pathway wez01120
Organism: Wenzhouxiangella sp. AB-CW3 (Prokaryotes > Bacteria > other Gammaproteobacteria > Wenzhouxiangella)
Genes are placed on KEGG's reference pathway by orthology. The organism may not use every step.

Further reactions
* Fumarate + Acetoacetate <=> 4-Fumarylacetoacetate. Acetoacetate + Fumarate <=> 4-Fumarylacetoacetate + H2O (R01364, EC 3.7.1.2). Catalysed by fumarylacetoacetate (FAA) hydrolase: IC757_05190.
* (S)-Malate <=> Glyoxylate. (S)-Malate + CoA <=> Acetyl-CoA + H2O + Glyoxylate (R00472, EC 2.3.3.9). Catalysed by malate synthase: aceB (IC757_07215).
* Pyruvate <=> Phosphoenolpyruvate. ATP + Pyruvate <=> ADP + Phosphoenolpyruvate (R00200, EC 2.7.1.40). Catalysed by pyruvate kinase: pyk (IC757_15445).
* Pyruvate <=> Acetyl-CoA. Pyruvate + CoA + NAD+ <=> Acetyl-CoA + CO2 + NADH + H+ (R00209, EC 1.2.1.104). Catalysed by pyruvate dehydrogenase E1 component: aceE (IC757_15355); dihydrolipoyl dehydrogenase: lpdA (IC757_08810), lpdA (IC757_15340); pyruvate dehydrogenase E2 component (dihydrolipoyllysine-residue acetyltransferase): aceF (IC757_15350).
* Succinate semialdehyde <=> Succinate. Succinate semialdehyde + NAD+ + H2O <=> Succinate + NADH + H+ (R00713, EC 1.2.1.16). Catalysed by succinate-semialdehyde dehydrogenase / glutarate-semialdehyde dehydrogenase: IC757_04105.
* Succinate semialdehyde <=> Succinate. Succinate semialdehyde + NADP+ + H2O <=> Succinate + NADPH + H+ (R00714, EC 1.2.1.16, 1.2.1.79). Catalysed by succinate-semialdehyde dehydrogenase / glutarate-semialdehyde dehydrogenase: IC757_04105.
* Oxaloacetate <=> Phosphoenolpyruvate. GTP + Oxaloacetate <=> GDP + Phosphoenolpyruvate + CO2 (R00431, EC 4.1.1.32). Catalysed by phosphoenolpyruvate carboxykinase (GTP): IC757_01285.
* Oxaloacetate <=> Phosphoenolpyruvate. ITP + Oxaloacetate <=> IDP + Phosphoenolpyruvate + CO2 (R00726, EC 4.1.1.32). Catalysed by phosphoenolpyruvate carboxykinase (GTP): IC757_01285.
* L-Glutamate <=> L-Glutamine. 2 L-Glutamate + NADP+ <=> L-Glutamine + 2-Oxoglutarate + NADPH + H+ (R00114, EC 1.4.1.13). Catalysed by glutamate synthase (NADPH) large chain: gltB; glutamate synthase (NADPH) small chain: IC757_12990.
* L-Glutamate <=> 2-Oxoglutarate. L-Glutamate + NAD+ + H2O <=> 2-Oxoglutarate + Ammonia + NADH + H+ (R00243, EC 1.4.1.2, 1.4.1.3). Catalysed by glutamate dehydrogenase (NAD(P)+): IC757_12950; glutamate dehydrogenase: IC757_06735.
* 2-Oxoglutarate <=> Succinyl-CoA. 2-Oxoglutarate + CoA + NAD+ <=> Succinyl-CoA + CO2 + NADH + H+ (R08549, EC 1.2.1.105). Catalysed by 2-oxoglutarate dehydrogenase E1 component: IC757_08800; dihydrolipoyl dehydrogenase: lpdA; 2-oxoglutarate dehydrogenase E2 component (dihydrolipoamide succinyltransferase): odhB (IC757_08805).
* 4-Aminobutanoate <=> Succinate semialdehyde. 4-Aminobutanoate + Pyruvate <=> Succinate semialdehyde + L-Alanine (R10178, EC 2.6.1.96). Catalysed by 4-aminobutyrate---pyruvate transaminase: IC757_09990.
* L-Glutamate <=> L-Glutamyl-tRNA(Glu). tRNA(Glu) + L-Glutamate + ATP <=> L-Glutamyl-tRNA(Glu) + Diphosphate + AMP (R05578, EC 6.1.1.17). Catalysed by glutamyl-tRNA synthetase: gltX (IC757_10935).
* L-Glutamyl-tRNA(Glu) <=> (S)-4-Amino-5-oxopentanoate. L-Glutamyl-tRNA(Glu) + NADPH + H+ <=> (S)-4-Amino-5-oxopentanoate + tRNA(Glu) + NADP+ (R04109, EC 1.2.1.70). Catalysed by glutamyl-tRNA reductase: IC757_07125.
* (S)-4-Amino-5-oxopentanoate <=> 5-Aminolevulinate. 5-Aminolevulinate <=> (S)-4-Amino-5-oxopentanoate (R02272, EC 5.4.3.8). Catalysed by glutamate-1-semialdehyde 2,1-aminomutase: hemL (IC757_16550).
* 5-Aminolevulinate <=> Porphobilinogen. 2 5-Aminolevulinate <=> Porphobilinogen + 2 H2O (R00036, EC 4.2.1.24). Catalysed by porphobilinogen synthase: hemB (IC757_15180).
* Porphobilinogen <=> Hydroxymethylbilane. 4 Porphobilinogen + H2O <=> Hydroxymethylbilane + 4 Ammonia (R00084, EC 2.5.1.61). Catalysed by hydroxymethylbilane synthase: hemC (IC757_05795).
* Uroporphyrinogen III <=> Precorrin 2. 2 S-Adenosyl-L-methionine + Uroporphyrinogen III <=> 2 S-Adenosyl-L-homocysteine + Precorrin 2 (R03194, EC 2.1.1.107). Catalysed by uroporphyrin-III C-methyltransferase / precorrin-2 dehydrogenase / sirohydrochlorin ferrochelatase: cobA (IC757_00280).
* Precorrin 2 <=> Sirohydrochlorin. Precorrin 2 + NAD+ <=> Sirohydrochlorin + NADH + H+ (R03947, EC 1.3.1.76). Catalysed by uroporphyrin-III C-methyltransferase / precorrin-2 dehydrogenase / sirohydrochlorin ferrochelatase: cobA.
* Isocitrate <=> Glyoxylate. Isocitrate <=> Succinate + Glyoxylate (R00479, EC 4.1.3.1). Catalysed by isocitrate/methylisocitrate lyase: aceA.
* Isocitrate <=> 2-Oxoglutarate. Isocitrate + NAD+ <=> 2-Oxoglutarate + CO2 + NADH + H+ (R00709, EC 1.1.1.41). Catalysed by isocitrate dehydrogenase (NAD+): IC757_05475.
* 3-Phospho-D-glycerate <=> 3-Phosphonooxypyruvate. 3-Phospho-D-glycerate + NAD+ <=> 3-Phosphonooxypyruvate + NADH + H+ (R01513, EC 1.1.1.95). Catalysed by D-3-phosphoglycerate dehydrogenase / 2-oxoglutarate reductase: serA (IC757_07540).
* D-Fructose 6-phosphate <=> D-Fructose 1,6-bisphosphate. Diphosphate + D-Fructose 6-phosphate <=> Orthophosphate + D-Fructose 1,6-bisphosphate (R00764, EC 2.7.1.90). Catalysed by ATP-dependent phosphofructokinase / diphosphate-dependent phosphofructokinase: IC757_01280.
* D-Ribose 5-phosphate <=> 5-Phospho-alpha-D-ribose 1-diphosphate. ATP + D-Ribose 5-phosphate <=> AMP + 5-Phospho-alpha-D-ribose 1-diphosphate (R01049, EC 2.7.6.1). Catalysed by ribose-phosphate pyrophosphokinase: IC757_00050, IC757_07145.
* Hydrogen sulfide + O-Acetyl-L-serine <=> Acetate + L-Cysteine. O-Acetyl-L-serine + Hydrogen sulfide <=> L-Cysteine + Acetate (R00897, EC 2.5.1.47). Catalysed by cysteine synthase: cysK (IC757_00275), IC757_05680, IC757_11170.
* L-Serine <=> 5,10-Methylenetetrahydromethanopterin. L-Serine + 5,6,7,8-Tetrahydromethanopterin <=> 5,10-Methylenetetrahydromethanopterin + Glycine + H2O (R09099, EC 2.1.2.1). Catalysed by glycine hydroxymethyltransferase: IC757_04495.
* 2-Phospho-D-glycerate <=> 3-Phospho-D-glycerate (R01518, EC 5.4.2.12). Catalysed by 2,3-bisphosphoglycerate-independent phosphoglycerate mutase: IC757_07980.
* alpha-D-Glucose 6-phosphate <=> beta-D-Fructose 6-phosphate (R02740, EC 5.3.1.9). Catalysed by glucose-6-phosphate isomerase: IC757_03050.
* Homogentisate <=> 4-Maleylacetoacetate. Homogentisate + Oxygen <=> 4-Maleylacetoacetate (R02519, EC 1.13.11.5). Catalysed by homogentisate 1,2-dioxygenase: IC757_05195.
* 4-Maleylacetoacetate <=> 4-Fumarylacetoacetate (R03181, EC 5.2.1.2). Catalysed by maleylacetoacetate isomerase: maiA (IC757_11510).
* 3-Fumarylpyruvate <=> Fumarate + Pyruvate. 3-Fumarylpyruvate + H2O <=> Fumarate + Pyruvate (R01085, EC 3.7.1.20). Catalysed by fumarylpyruvate hydrolase: IC757_09560.
* Methylamine <=> N-Methyl-L-glutamate. Methylamine + L-Glutamate <=> Ammonia + N-Methyl-L-glutamate (R01586, EC 2.1.1.21). Catalysed by methylamine---glutamate N-methyltransferase subunit C: IC757_16350.
* L-Aspartate 4-semialdehyde <=> (2S,4S)-4-Hydroxy-2,3,4,5-tetrahydrodipicolinate. L-Aspartate 4-semialdehyde + Pyruvate <=> (2S,4S)-4-Hydroxy-2,3,4,5-tetrahydrodipicolinate + H2O (R10147, EC 4.3.3.7). Catalysed by 4-hydroxy-tetrahydrodipicolinate synthase: IC757_03885.
* Ectoine <=> 5-Hydroxyectoine. Ectoine + 2-Oxoglutarate + Oxygen <=> 5-Hydroxyectoine + Succinate + CO2 (R08050, EC 1.14.11.55). Catalysed by ectoine hydroxylase: thpD (IC757_01475).
* 3-Hydroxypimeloyl-CoA <=> 3-Oxopimeloyl-CoA. 3-Hydroxypimeloyl-CoA + NAD+ <=> 3-Oxopimeloyl-CoA + NADH + H+ (R05305, EC 1.1.1.35). Catalysed by 3-hydroxyacyl-CoA dehydrogenase / enoyl-CoA hydratase / 3-hydroxybutyryl-CoA epimerase: IC757_07805; 3-hydroxyacyl-CoA dehydrogenase: IC757_11315.
* 3-Oxopimeloyl-CoA <=> Glutaryl-CoA. 3-Oxopimeloyl-CoA + CoA <=> Glutaryl-CoA + Acetyl-CoA (R05586, EC 2.3.1.16). Catalysed by acetyl-CoA acyltransferase: IC757_11320.
* Ammonia <=> L-Glutamine. ATP + L-Glutamate + Ammonia <=> ADP + Orthophosphate + L-Glutamine (R00253, EC 6.3.1.2). Catalysed by glutamine synthetase: glnA (IC757_14830).
* Acrylic acid <=> Acrylamide. Acrylic acid + Ammonia <=> Acrylamide + H2O (R05551, EC 3.5.1.4). Catalysed by amidase: IC757_01455.
* 3'-Phosphoadenylyl sulfate <=> Adenylyl sulfate. 3'-Phosphoadenylyl sulfate + H2O <=> Adenylyl sulfate + Orthophosphate (R00508, EC 3.1.3.7). Catalysed by 3'(2'), 5'-bisphosphate nucleotidase: cysQ (IC757_02675).
* O-Succinyl-L-homoserine + Hydrogen sulfide <=> L-Homocysteine + Succinate (R01288, EC 2.5.1.48). Catalysed by cystathionine gamma-synthase: metB (IC757_00310).
* Hydrogen sulfide <=> Polysulfide. n Hydrogen sulfide + n Quinone <=> Polysulfide + n Hydroquinone (R10152, EC 1.8.5.4). Catalysed by sulfide:quinone oxidoreductase: IC757_07425.
* Thiosulfate <=> Sulfite. Thiosulfate + Cyanide ion <=> Sulfite + Thiocyanate (R01931, EC 2.8.1.1). Catalysed by thiosulfate/3-mercaptopyruvate sulfurtransferase: IC757_11175.
* D-Glucose 1-phosphate <=> UDP-glucose. UTP + D-Glucose 1-phosphate <=> Diphosphate + UDP-glucose (R00289, EC 2.7.7.9). Catalysed by UTP--glucose-1-phosphate uridylyltransferase: galU (IC757_02670).
* UDP-glucose <=> UDP-glucuronate. UDP-glucose + H2O + 2 NAD+ <=> UDP-glucuronate + 2 NADH + 2 H+ (R00286, EC 1.1.1.22). Catalysed by UDPglucose 6-dehydrogenase: IC757_06430.
* Ethanol <=> Acetaldehyde. Ethanol + NAD+ <=> Acetaldehyde + NADH + H+ (R00754, EC 1.1.1.1). Catalysed by alcohol dehydrogenase, propanol-preferring: IC757_05335.
* D-Fructose 1-phosphate <=> Glycerone phosphate. D-Fructose 1-phosphate <=> Glycerone phosphate + D-Glyceraldehyde (R02568, EC 4.1.2.13). Catalysed by fructose-bisphosphate aldolase, class I: IC757_15440.
* D-Glucose 1-phosphate <=> alpha-D-Glucose 6-phosphate (R00959, EC 5.4.2.2). Catalysed by phosphomannomutase / phosphoglucomutase: IC757_04480.
* Benzoyl phosphate <=> Benzoate. Benzoyl phosphate + H2O <=> Benzoate + Orthophosphate (R01421, EC 3.6.1.7). Catalysed by acylphosphatase: IC757_02180.
* Pyridoxamine <=> Pyridoxal. Pyridoxamine + H2O + Oxygen <=> Pyridoxal + Ammonia + Hydrogen peroxide (R01710, EC 1.4.3.5). Catalysed by pyridoxamine 5'-phosphate oxidase: pdxH (IC757_15665).
* Pyridoxine <=> Pyridoxal. Pyridoxine + Oxygen <=> Pyridoxal + Hydrogen peroxide (R01711, EC 1.4.3.5). Catalysed by pyridoxamine 5'-phosphate oxidase: pdxH.
* L-Homoserine <=> O-Phospho-L-homoserine. ATP + L-Homoserine <=> ADP + O-Phospho-L-homoserine (R01771, EC 2.7.1.39). Catalysed by homoserine kinase: IC757_04745.
* O-Phospho-L-homoserine <=> L-Threonine. O-Phospho-L-homoserine + H2O <=> L-Threonine + Orthophosphate (R01466, EC 4.2.3.1). Catalysed by threonine synthase: IC757_03880, thrC (IC757_04740).
* L-Threonine <=> Glycine. L-Threonine <=> Glycine + Acetaldehyde (R00751, EC 4.1.2.48). Catalysed by threonine aldolase: IC757_12795.
* L-Homoserine <=> L-Aspartate 4-semialdehyde. L-Homoserine + NAD+ <=> L-Aspartate 4-semialdehyde + NADH + H+ (R01773, EC 1.1.1.3). Catalysed by bifunctional aspartokinase / homoserine dehydrogenase 1: thrA.
* L-Homoserine <=> L-Aspartate 4-semialdehyde. L-Homoserine + NADP+ <=> L-Aspartate 4-semialdehyde + NADPH + H+ (R01775, EC 1.1.1.3). Catalysed by bifunctional aspartokinase / homoserine dehydrogenase 1: thrA.
* L-Homoserine <=> O-Succinyl-L-homoserine. Succinyl-CoA + L-Homoserine <=> CoA + O-Succinyl-L-homoserine (R01777, EC 2.3.1.46). Catalysed by homoserine O-acetyltransferase/O-succinyltransferase: IC757_00305, IC757_10640.
* N-Succinyl-LL-2,6-diaminoheptanedioate <=> LL-2,6-Diaminoheptanedioate. N-Succinyl-LL-2,6-diaminoheptanedioate + H2O <=> Succinate + LL-2,6-Diaminoheptanedioate (R02734, EC 3.5.1.18). Catalysed by succinyl-diaminopimelate desuccinylase: dapE (IC757_11575).
* LL-2,6-Diaminoheptanedioate <=> meso-2,6-Diaminoheptanedioate (R02735, EC 5.1.1.7). Catalysed by diaminopimelate epimerase: dapF (IC757_05775).
* meso-2,6-Diaminoheptanedioate <=> L-Lysine. meso-2,6-Diaminoheptanedioate <=> L-Lysine + CO2 (R00451, EC 4.1.1.20). Catalysed by bifunctional diaminopimelate decarboxylase / aspartate kinase: IC757_02855.
* 3-Hydroxy-3-(4-methylpent-3-en-1-yl)glutaryl-CoA <=> 7-Methyl-3-oxo-6-octenoyl-CoA. 3-Hydroxy-3-(4-methylpent-3-en-1-yl)glutaryl-CoA <=> 7-Methyl-3-oxo-6-octenoyl-CoA + Acetate (R08090, EC 4.1.3.4). Catalysed by hydroxymethylglutaryl-CoA lyase: IC757_10205.
* 7-Methyl-3-oxo-6-octenoyl-CoA <=> 5-Methylhex-4-enoyl-CoA + Acetyl-CoA. 7-Methyl-3-oxo-6-octenoyl-CoA + CoA <=> 5-Methylhex-4-enoyl-CoA + Acetyl-CoA (R08091, EC 2.3.1.16). Catalysed by acetyl-CoA acyltransferase: IC757_11320.
* (2E)-5-Methylhexa-2,4-dienoyl-CoA <=> 3-Hydroxy-5-methylhex-4-enoyl-CoA. (2E)-5-Methylhexa-2,4-dienoyl-CoA + H2O <=> 3-Hydroxy-5-methylhex-4-enoyl-CoA (R08093, EC 4.2.1.17). Catalysed by 3-hydroxyacyl-CoA dehydrogenase / enoyl-CoA hydratase / 3-hydroxybutyryl-CoA epimerase: IC757_07805.
* 3-Hydroxy-5-methylhex-4-enoyl-CoA <=> 5-Methyl-3-oxo-4-hexenoyl-CoA. 3-Hydroxy-5-methylhex-4-enoyl-CoA + NAD+ <=> 5-Methyl-3-oxo-4-hexenoyl-CoA + NADH + H+ (R08094, EC 1.1.1.35). Catalysed by 3-hydroxyacyl-CoA dehydrogenase / enoyl-CoA hydratase / 3-hydroxybutyryl-CoA epimerase: IC757_07805.
* 5-Methyl-3-oxo-4-hexenoyl-CoA <=> 3-Methylcrotonyl-CoA. 5-Methyl-3-oxo-4-hexenoyl-CoA + CoA <=> 3-Methylcrotonyl-CoA + Acetyl-CoA (R08095, EC 2.3.1.16). Catalysed by acetyl-CoA acyltransferase: IC757_11320.
* O-Phospho-L-serine <=> 3-Phosphonooxypyruvate. O-Phospho-L-serine + 2-Oxoglutarate <=> 3-Phosphonooxypyruvate + L-Glutamate (R04173, EC 2.6.1.52). Catalysed by phosphoserine aminotransferase: serC (IC757_11465).
* 2,3,4,5-Tetrahydrodipicolinate <=> (2S,4S)-4-Hydroxy-2,3,4,5-tetrahydrodipicolinate. 2,3,4,5-Tetrahydrodipicolinate + NAD+ + H2O <=> (2S,4S)-4-Hydroxy-2,3,4,5-tetrahydrodipicolinate + NADH + H+ (R04198, EC 1.17.1.8). Catalysed by 4-hydroxy-tetrahydrodipicolinate reductase: IC757_06185.
* 2,3,4,5-Tetrahydrodipicolinate <=> (2S,4S)-4-Hydroxy-2,3,4,5-tetrahydrodipicolinate. 2,3,4,5-Tetrahydrodipicolinate + NADP+ + H2O <=> (2S,4S)-4-Hydroxy-2,3,4,5-tetrahydrodipicolinate + NADPH + H+ (R04199, EC 1.17.1.8). Catalysed by 4-hydroxy-tetrahydrodipicolinate reductase: IC757_06185.
* 2,3,4,5-Tetrahydrodipicolinate <=> N-Succinyl-2-L-amino-6-oxoheptanedioate. Succinyl-CoA + 2,3,4,5-Tetrahydrodipicolinate + H2O <=> CoA + N-Succinyl-2-L-amino-6-oxoheptanedioate (R04365, EC 2.3.1.117). Catalysed by 2,3,4,5-tetrahydropyridine-2,6-dicarboxylate N-succinyltransferase: dapD (IC757_11995).
* N-Succinyl-LL-2,6-diaminoheptanedioate <=> N-Succinyl-2-L-amino-6-oxoheptanedioate. N-Succinyl-LL-2,6-diaminoheptanedioate + 2-Oxoglutarate <=> N-Succinyl-2-L-amino-6-oxoheptanedioate + L-Glutamate (R04475, EC 2.6.1.17). Catalysed by acetylornithine/N-succinyldiaminopimelate aminotransferase: IC757_10615.
* Chloroacetaldehyde <=> Chloroacetic acid. Chloroacetaldehyde + NAD+ + H2O <=> Chloroacetic acid + NADH + H+ (R05286, EC 1.2.1.3). Catalysed by aldehyde dehydrogenase (NAD+): IC757_11710.
* trans-3-Chloro-2-propene-1-ol <=> trans-3-Chloroallyl aldehyde. trans-3-Chloro-2-propene-1-ol + NAD+ <=> trans-3-Chloroallyl aldehyde + NADH + H+ (R05233, EC 1.1.1.1). Catalysed by alcohol dehydrogenase, propanol-preferring: IC757_05335.
* trans-3-Chloroallyl aldehyde <=> trans-3-Chloroacrylic acid. trans-3-Chloroallyl aldehyde + H2O <=> trans-3-Chloroacrylic acid + 2 H+ (R05237, EC 1.2.1.3). Catalysed by aldehyde dehydrogenase (NAD+): IC757_11710.
* cis-3-Chloro-2-propene-1-ol <=> cis-3-Chloroallyl aldehyde. cis-3-Chloro-2-propene-1-ol + NAD+ <=> cis-3-Chloroallyl aldehyde + NADH + H+ (R05234, EC 1.1.1.1). Catalysed by alcohol dehydrogenase, propanol-preferring: IC757_05335.
* cis-3-Chloroallyl aldehyde <=> cis-3-Chloroacrylic acid. cis-3-Chloroallyl aldehyde + H2O <=> cis-3-Chloroacrylic acid + 2 H+ (R05238, EC 1.2.1.3). Catalysed by aldehyde dehydrogenase (NAD+): IC757_11710.
* Benzoylacetyl-CoA <=> Benzoyl-CoA. Benzoylacetyl-CoA + CoA <=> Benzoyl-CoA + Acetyl-CoA (R05506, EC 2.3.1.16). Catalysed by acetyl-CoA acyltransferase: IC757_11320.
* 1-Hydroxymethylnaphthalene <=> 1-Naphthaldehyde. 1-Hydroxymethylnaphthalene + NAD+ <=> 1-Naphthaldehyde + NADH + H+ (R06917, EC 1.1.1.1). Catalysed by alcohol dehydrogenase, propanol-preferring: IC757_05335.
* (2-Naphthyl)methanol <=> 2-Naphthaldehyde. (2-Naphthyl)methanol + NAD+ <=> 2-Naphthaldehyde + NADH + H+ (R06927, EC 1.1.1.1). Catalysed by alcohol dehydrogenase, propanol-preferring: IC757_05335.
* 2-Phenylacetamide <=> Phenylacetic acid. 2-Phenylacetamide + H2O <=> Phenylacetic acid + Ammonia (R02540, EC 3.5.1.4). Catalysed by amidase: IC757_01455.
* Phenylacetonitrile <=> Phenylacetic acid. Phenylacetonitrile + 2 H2O <=> Phenylacetic acid + Ammonia (R07855, EC 3.5.5.1). Catalysed by nitrilase: IC757_02300.
* Benzonitrile <=> Benzoate. Benzonitrile + 2 H2O <=> Benzoate + Ammonia (R05591, EC 3.5.5.1). Catalysed by nitrilase: IC757_02300.
* Benzamide <=> Benzoate. Benzamide + H2O <=> Benzoate + Ammonia (R05590, EC 3.5.1.4). Catalysed by amidase: IC757_01455.
* Links (R)-(+)-Citronellal and Citronellate. (R)-(+)-Citronellal + NAD+ + H2O <=> Citronellate + NADH + H+ (R08087, EC 1.2.1.-). Catalysed by citronellol/citronellal dehydrogenase: IC757_01245.
* Links (S)-(-)-Citronellal and Citronellate. (S)-(-)-Citronellal + NAD+ + H2O <=> Citronellate + NADH + H+ (R08096, EC 1.2.1.-). Catalysed by citronellol/citronellal dehydrogenase: IC757_01245.
* Links beta-Citronellol and (R)-(+)-Citronellal. beta-Citronellol + NAD+ <=> (R)-(+)-Citronellal + NADH + H+ (R10125, EC 1.1.1.-). Catalysed by citronellol/citronellal dehydrogenase: IC757_01245.
* Links (-)-Citronellol and (S)-(-)-Citronellal. (-)-Citronellol + NAD+ <=> (S)-(-)-Citronellal + NADH + H+ (R10126, EC 1.1.1.-). Catalysed by citronellol/citronellal dehydrogenase: IC757_01245.
* 3,24-Dioxocholest-4-en-26-oyl-CoA <=> 3-Oxochol-4-en-24-oyl-CoA. 3,24-Dioxocholest-4-en-26-oyl-CoA + CoA <=> 3-Oxochol-4-en-24-oyl-CoA + Propanoyl-CoA (R13467, EC 2.3.1.16). Catalysed by acetyl-CoA acyltransferase: IC757_11320.
* 3,22-Dioxochol-4-en-24-oyl-CoA <=> 3-Oxopregnene-20-carboxyl-CoA. 3,22-Dioxochol-4-en-24-oyl-CoA + CoA <=> 3-Oxopregnene-20-carboxyl-CoA + Acetyl-CoA (R13471, EC 2.3.1.16). Catalysed by acetyl-CoA acyltransferase: IC757_11320.
* 3-[(3aS,4S,5R,7aS)-5-Hydroxy-7a-methyl-1-oxooctahydro-1H-inden-4-yl]-3-oxopropanoyl-CoA <=> (3aS,4S,5R,7aS)-5-Hydroxy-7a-methyl-1-oxooctahydro-1H-indene-4-carboxyl-CoA + Acetyl-CoA. 3-[(3aS,4S,5R,7aS)-5-Hydroxy-7a-methyl-1-oxooctahydro-1H-inden-4-yl]-3-oxopropanoyl-CoA + CoA <=> (3aS,4S,5R,7aS)-5-Hydroxy-7a-methyl-1-oxooctahydro-1H-indene-4-carboxyl-CoA + Acetyl-CoA (R13479, EC 2.3.1.16). Catalysed by acetyl-CoA acyltransferase: IC757_11320.
* 9-Carboxy-6-methyl-3,7-dioxononanoyl-CoA <=> 7-Carboxy-4-methyl-5-oxoheptanoyl-CoA. 9-Carboxy-6-methyl-3,7-dioxononanoyl-CoA + CoA <=> 7-Carboxy-4-methyl-5-oxoheptanoyl-CoA + Acetyl-CoA (R13483, EC 2.3.1.16). Catalysed by acetyl-CoA acyltransferase: IC757_11320.

Modules complete in this genome
* Assimilatory sulfate reduction, sulfate => H2S (M00176)
* CAM (Crassulacean acid metabolism), dark (M00168)
* Methylcitrate cycle (M00982)
